Vitamin B12 metabolism in Klebsiella pneumoniae subsp pneumoniae 12 3578
Subsystem of AGORA2 Klebsiella pneumoniae subsp pneumoniae 12 3578, a genome-scale metabolic model of Klebsiella pneumoniae subsp pneumoniae 12 3578, version 2.01. It holds 38 reactions and 34 genes.
Reactions are grouped by the subsystem they have in other AGORA2 strains.

1. Cobinamide adenyltransferase, EC 2.5.1.17
   ATP + Cobinamide + H+ <-> Adenosyl cobinamide + triphosphate(5-)  (cytoplasm)
   Genes: J175_RS0100830
   MetaNetX MNXR81868

2. adenosylcobinamide amidohydrolase, EC 3.5.1.90
   adenosyl-cobyric acid + 1-Aminopropan-2-ol <-> Adenosyl cobinamide + H2O  (cytoplasm)
   Genes: WP_004201475.1
   MetaNetX MNXR81558

3. Adenosyl cobinamide kinase, EC 2.7.1.156
   Adenosyl cobinamide + ATP -> Adenosyl cobinamide phosphate + ADP + H+  (cytoplasm)
   Genes: J175_RS0105455 or J175_RS0125335 or WP_017899348.1 or WP_017901200.1
   MetaNetX MNXR81559

4. Adenosyl cobinamide phosphate guanyltransferase, EC 2.7.1.156
   Adenosyl cobinamide phosphate + GTP + H+ -> Adenosine-GDP-cobinamide + Diphosphate  (cytoplasm)
   Genes: 1306950.3.1080_35.peg
   MetaNetX MNXR356

5. Adenosylcobalamin 5-phosphate synthase, EC 3.1.3.73
   Adenosine-GDP-cobinamide + N1-(alpha-D-ribosyl)-5,6-dimethylbenzimidazole -> Adenosylcobalamin + GMP + H+  (cytoplasm)
   Genes: 1306950.3.1995_37.peg
   MetaNetX MNXR81563

6. cob(I)alamin adenosyltransferase, EC 2.5.1.17
   ATP + Cob(I)alamin + H+ <-> Adenosylcobalamin + triphosphate(5-)  (cytoplasm)
   MetaNetX MNXR81874

7. Adenosyl cobinamide kinase (GTP), EC 2.7.1.156
   Adenosyl cobinamide + GTP -> Adenosyl cobinamide phosphate + GDP + H+  (cytoplasm)
   Genes: J175_RS0105455 or J175_RS0125335 or WP_017901200.1 or WP_017899348.1
   MetaNetX MNXR85460

8. NADH cobIIalamin oxidoreductase, EC 1.16.1.4
   2 Cob(I)alamin + H+ + NAD+ <-> 2 Cob(II)alamin + NADH  (cytoplasm)
   Genes: J175_RS0105630
   MetaNetX MNXR84736

9. precorrin-3B C17-methyltransferase, EC 2.1.1.131
   S-Adenosyl-L-methionine + cobalt-precorrin 3 -> S-Adenosyl-L-homocysteine + cobalt-precorrin 4  (cytoplasm)
   Genes: 1306950.3.1089_9.peg or 1306950.3.1090_9.peg
   MetaNetX MNXR68567

10. S adenosyl L methionine precorrin 1 C methyltransferase
   S-Adenosyl-L-methionine + Precorrin 1 <-> S-Adenosyl-L-homocysteine + dihydrosirohydrochlorin  (cytoplasm)
   Genes: J175_RS0105175 or J175_RS0113155
   MetaNetX MNXR6043

11. S adenosyl L methionine uroporphyrinogen III C methyltransferase
   S-Adenosyl-L-methionine + Uroporphyrinogen III <-> S-Adenosyl-L-homocysteine + H+ + Precorrin 1  (cytoplasm)
   Genes: J175_RS0105175 or J175_RS0113155
   MetaNetX MNXR5475

12. precorrin-2 C20-methyltransferase, EC 2.1.1.130
   S-Adenosyl-L-methionine + dihydrosirohydrochlorin -> S-Adenosyl-L-homocysteine + H+ + Precorrin 3 A  (cytoplasm)
   Genes: 1306950.3.1086.peg
   MetaNetX MNXR4115

13. sirohydrochlorin dehydrogenase (NAD), EC 1.3.1.76, 2.1.1.107
   dihydrosirohydrochlorin + NAD+ -> H+ + NADH + sirohydrochlorin  (cytoplasm)
   Genes: 1306950.3.1026_1_2.peg or 1306950.3.1026_1_2.peg or 1306950.3.2611_1_2.peg or 1306950.3.2611_1_2.peg
   MetaNetX MNXR69898

14. sirohydrochlorin cobaltochelatase, irreversible, EC 4.99.1.3
   Co2+ + sirohydrochlorin -> cobalt-precorrin 2 + H+  (cytoplasm)
   Genes: 1306950.3.1087_3.peg
   MetaNetX MNXR85382

15. sirohydrochlorin ferrochelatase, EC 2.1.1.107, 1.3.1.76, 4.99.1.4
   Fe2+ + sirohydrochlorin -> 3 H+ + Siroheme  (cytoplasm)
   Genes: J175_RS0113155 or J175_RS0105175 or J175_RS0105490
   MetaNetX MNXR69900

16. precorrin-4 C11-methyltransferase, EC 2.1.1.133
   S-Adenosyl-L-methionine + cobalt-precorrin 4 -> S-Adenosyl-L-homocysteine + cobalt-precorrin 5 + H+  (cytoplasm)
   MetaNetX MNXR68568

17. precorrin-5 C1-methyltransferase, EC 2.1.1.-
   S-Adenosyl-L-methionine + cobalt-precorrin 5 + H2O -> Acetaldehyde + S-Adenosyl-L-homocysteine + cobalt-precorrin 6 + H+  (cytoplasm)
   MetaNetX MNXR68569

18. precorrin-6A reductase, EC 1.3.1.54
   cobalt-precorrin 6 + H+ + NADPH -> cobalt-dihydro-precorrin 6 + NADP+  (cytoplasm)
   Genes: 1306950.3.1088_15.peg
   MetaNetX MNXR82030

19. precorrin-6Y C5,15-methyltransferase (decarboxylating), EC 2.1.1.132
   2 S-Adenosyl-L-methionine + cobalt-dihydro-precorrin 6 -> 2 S-Adenosyl-L-homocysteine + CO2 + cobalt-precorrin 8 + H+  (cytoplasm)
   Genes: 1306950.3.1093_21.peg
   MetaNetX MNXR71639

20. precorrin-8X methylmutase, EC 5.4.1.2
   cobalt-precorrin 8 <-> Cobyrinate  (cytoplasm)
   Genes: 1306950.3.1095_24.peg
   MetaNetX MNXR82041

21. Cob(II)yrinate a,c-diamide synthase (glutamine-hydrolysing), EC 6.3.1.-
   2 ATP + Cobyrinate + 2 L-glutamine + H2O -> 2 ADP + Cob(II)yrinate a,c diamide + 2 L-glutamate + H+ + Diphosphate  (cytoplasm)
   Genes: 1306950.3.1097_27.peg
   MetaNetX MNXR82083

22. cob(II)yrinic acid a,c-diamide reductase, EC 1.16.8.1
   2 Cob(II)yrinate a,c diamide + NADH -> 2 Cob(I)yrinate a,c diamide + H+ + NAD+  (cytoplasm)
   MetaNetX MNXR71302

23. cob(I)yrinic acid a,c-diamide adenosyltransferase, EC 2.5.1.17
   ATP + Cob(I)yrinate a,c diamide + H+ -> Adenosyl cobyrinate diamide + triphosphate(5-)  (cytoplasm)
   Genes: 1306950.3.1113_30.peg or 1306950.3.166_29.peg
   MetaNetX MNXR82082

24. adenosylcobyric acid synthase (glutamine-hydrolysing), EC 6.3.5.10
   Adenosyl cobyrinate diamide + 4 ATP + 4 L-glutamine + 4 H2O -> adenosyl-cobyric acid + 4 ADP + 4 L-glutamate + 4 H+ + 4 phosphate  (cytoplasm)
   Genes: 1306950.3.1081.peg
   MetaNetX MNXR81554

25. adenosylcobinamide-phosphate synthase, EC 6.3.1.10
   adenosyl-cobyric acid + 1-Aminopropan-2-ol + ATP -> Adenosyl cobinamide + ADP + H+ + phosphate  (cytoplasm)
   Genes: 1306950.3.666.peg
   MetaNetX MNXR81553

26. adenosylcobinamide-phosphate synthase, EC 6.3.1.10
   adenosyl-cobyric acid + D-1-Aminopropan-2-ol O-phosphate + ATP -> Adenosyl cobinamide phosphate + ADP + H+ + phosphate  (cytoplasm)
   Genes: 1306950.3.1096_33.peg
   MetaNetX MNXR469

27. Precorrin-5 C1-methyltransferase, step 2
   S-Adenosyl-L-methionine + Cobalt-precorrin-5b -> S-Adenosyl-L-homocysteine + cobalt-precorrin 6  (cytoplasm)
   Genes: 1306950.3.1094_13.peg
   MetaNetX MNXR71638

28. Oxygen Independent coproporphyrinogen-III oxidase, EC 1.3.99.22
   2 S-Adenosyl-L-methionine + Coproporphyrinogen III -> 2 CO2 + 2 5-Deoxyadenosine + 2 L-methionine + Protoporphyrinogen IX  (cytoplasm)
   Genes: J175_RS0111620
   MetaNetX MNXR1273

29. protoporphyrinogen oxidase (anaerobic), EC 1.3.3.4
   3 Fumarate + Protoporphyrinogen IX -> Protoporphyrin + 3 Succinate  (cytoplasm)
   Genes: J175_RS0107050
   MetaNetX MNXR69778

30. L threonine kinase, EC 2.7.1.177
   ATP + L-threonine -> ADP + H+ + L-Threonine O-3-phosphate  (cytoplasm)
   MetaNetX MNXR27465

31. threonine-phosphate decarboxylase, EC 4.1.1.81
   H+ + L-Threonine O-3-phosphate -> D-1-Aminopropan-2-ol O-phosphate + CO2  (cytoplasm)
   Genes: 1306950.3.1122.peg
   MetaNetX MNXR5061

32. precorrin-3B C17-methyltransferase, EC 2.1.1.131
   S-Adenosyl-L-methionine + Precorrin 3B -> S-Adenosyl-L-homocysteine + 3 H+ + Precorrin 4  (cytoplasm)
   Genes: 1306950.3.1089_9.peg or 1306950.3.1090_9.peg
   MetaNetX MNXR4114

33. precorrin-4 C11-methyltransferase, EC 2.1.1.133
   S-Adenosyl-L-methionine + Precorrin 4 -> S-Adenosyl-L-homocysteine + H+ + Precorrin 5  (cytoplasm)
   Genes: 1306950.3.1091.peg
   MetaNetX MNXR4113

34. precorrin-6A reductase, EC 1.3.1.54
   H+ + NADPH + Precorrin 6A -> NADP+ + Precorrin 6B  (cytoplasm)
   Genes: 1306950.3.1088_15.peg
   MetaNetX MNXR83575

35. precorrin-6Y C5,15-methyltransferase (decarboxylating), EC 2.1.1.132
   2 S-Adenosyl-L-methionine + Precorrin 6B -> 2 S-Adenosyl-L-homocysteine + CO2 + 2 H+ + Precorrin 8  (cytoplasm)
   Genes: 1306950.3.1092_17.peg
   MetaNetX MNXR82040

36. precorrin-8X methylmutase, EC 5.4.1.2
   H+ + Precorrin 8 -> Hydrogenobyrinate  (cytoplasm)
   Genes: 1306950.3.1095_24.peg
   MetaNetX MNXR83577

37. Hydrogenobyrinate  <=> Hydrogenobyrinate a,c diamide, EC 6.3.5.9, 6.3.5.11
   2 ATP + 2 L-glutamine + H2O + Hydrogenobyrinate -> 2 ADP + 2 L-glutamate + H+ + Hydrogenobyrinate a,c diamide + Diphosphate  (cytoplasm)
   Genes: 1306950.3.1097_27.peg
   MetaNetX MNXR69835

38. alpha-ribazole 5-phosphate phosphatase, EC 3.1.3.-
   N1-(5-Phospho-alpha-D-ribosyl)-5,6-dimethylbenzimidazole + H2O -> phosphate + N1-(alpha-D-ribosyl)-5,6-dimethylbenzimidazole  (cytoplasm)
   Genes: J175_RS0104465
   MetaNetX MNXR4671

Genes: 1306950.3.1080_35.peg, WP_004201475.1, 1306950.3.666.peg, 1306950.3.1096_33.peg, 1306950.3.1081.peg, J175_RS0105455, J175_RS0125335, WP_017899348.1, WP_017901200.1, 1306950.3.1995_37.peg, J175_RS0100830, J175_RS0105630, 1306950.3.1089_9.peg, 1306950.3.1090_9.peg, 1306950.3.1094_13.peg, 1306950.3.1093_21.peg, 1306950.3.1088_15.peg, 1306950.3.1095_24.peg, J175_RS0111620, 1306950.3.1113_30.peg, 1306950.3.166_29.peg, 1306950.3.1097_27.peg, J175_RS0105175, J175_RS0113155, 1306950.3.1091.peg, 1306950.3.1086.peg, 1306950.3.1092_17.peg, J175_RS0107050, J175_RS0104465, 1306950.3.1087_3.peg, 1306950.3.1026_1_2.peg, 1306950.3.2611_1_2.peg, J175_RS0105490, 1306950.3.1122.peg